Carbon metabolism - Phyllobacterium zundukense
KEGG pathway pht01200
Organism: Phyllobacterium zundukense (Prokaryotes > Bacteria > Alphaproteobacteria > Phyllobacterium)
Projected from a reference pathway through KEGG orthologs, so not all of it need apply to this organism.
Class: Pathway map

[Reductive pentose phosphate cycle (Calvin cycle) (module M00165, complete in this genome)]
1. CO2 + D-Ribulose 1,5-bisphosphate => 3-Phospho-D-glycerate. D-Ribulose 1,5-bisphosphate + CO2 + H2O <=> 2 3-Phospho-D-glycerate (R00024, EC 4.1.1.39). Catalysed by ribulose-bisphosphate carboxylase large chain: BLM14_23975; ribulose-bisphosphate carboxylase small chain: BLM14_23970.
2. 3-Phospho-D-glycerate <=> 3-Phospho-D-glyceroyl phosphate. ATP + 3-Phospho-D-glycerate <=> ADP + 3-Phospho-D-glyceroyl phosphate (R01512, EC 2.7.2.3). Catalysed by phosphoglycerate kinase: BLM14_00875.
3. 3-Phospho-D-glyceroyl phosphate <=> D-Glyceraldehyde 3-phosphate. D-Glyceraldehyde 3-phosphate + Orthophosphate + NAD+ <=> 3-Phospho-D-glyceroyl phosphate + NADH + H+ (R01061, EC 1.2.1.12). Catalysed by glyceraldehyde 3-phosphate dehydrogenase (phosphorylating): BLM14_00870.
4. D-Glyceraldehyde 3-phosphate <=> Glycerone phosphate (R01015, EC 5.3.1.1). Catalysed by triosephosphate isomerase (TIM): BLM14_08350.
5. D-Glyceraldehyde 3-phosphate + Glycerone phosphate <=> D-Fructose 1,6-bisphosphate. D-Fructose 1,6-bisphosphate <=> Glycerone phosphate + D-Glyceraldehyde 3-phosphate (R01068, EC 4.1.2.13). Catalysed by fructose-bisphosphate aldolase, class I: BLM14_00890; fructose-bisphosphate aldolase, class II: BLM14_23980.
6. D-Fructose 1,6-bisphosphate => D-Fructose 6-phosphate. D-Fructose 1,6-bisphosphate + H2O <=> D-Fructose 6-phosphate + Orthophosphate (R00762, EC 3.1.3.11). Catalysed by fructose-1,6-bisphosphatase I: BLM14_23995; fructose-1,6-bisphosphatase II / sedoheptulose-1,7-bisphosphatase: BLM14_10005.
7. D-Fructose 6-phosphate + D-Glyceraldehyde 3-phosphate <=> D-Erythrose 4-phosphate + D-Xylulose 5-phosphate (R01067, EC 2.2.1.1). Catalysed by transketolase: BLM14_00865, BLM14_23985, BLM14_25235, BLM14_25240.
8. D-Erythrose 4-phosphate + Glycerone phosphate => Sedoheptulose 1,7-bisphosphate. Sedoheptulose 1,7-bisphosphate <=> Glycerone phosphate + D-Erythrose 4-phosphate (R01829, EC 4.1.2.13). Catalysed by fructose-bisphosphate aldolase, class I: BLM14_00890; fructose-bisphosphate aldolase, class II: BLM14_23980.
9. From the product of step 7: D-Erythrose 4-phosphate + D-Fructose 6-phosphate <=> Sedoheptulose 7-phosphate + D-Glyceraldehyde 3-phosphate. Sedoheptulose 7-phosphate + D-Glyceraldehyde 3-phosphate <=> D-Erythrose 4-phosphate + D-Fructose 6-phosphate (R08575, EC 2.2.1.2). Catalysed by transaldolase: BLM14_00240.
10. From the product of step 8: Sedoheptulose 1,7-bisphosphate => Sedoheptulose 7-phosphate. Sedoheptulose 1,7-bisphosphate + H2O <=> Sedoheptulose 7-phosphate + Orthophosphate (R01845, EC 3.1.3.11, 3.1.3.37). Catalysed by fructose-1,6-bisphosphatase II / sedoheptulose-1,7-bisphosphatase: BLM14_10005.
11. Sedoheptulose 7-phosphate + D-Glyceraldehyde 3-phosphate <=> D-Ribose 5-phosphate + D-Xylulose 5-phosphate (R01641, EC 2.2.1.1). Catalysed by transketolase: BLM14_00865, BLM14_23985, BLM14_25235, BLM14_25240.
12. D-Ribose 5-phosphate <=> D-Ribulose 5-phosphate (R01056, EC 5.3.1.6). Catalysed by ribose 5-phosphate isomerase A: BLM14_06150.
13. From the product of step 11: D-Xylulose 5-phosphate <=> D-Ribulose 5-phosphate. D-Ribulose 5-phosphate <=> D-Xylulose 5-phosphate (R01529, EC 5.1.3.1). Catalysed by ribulose-phosphate 3-epimerase: BLM14_00460, BLM14_06635, BLM14_23960.
14. D-Ribulose 5-phosphate => D-Ribulose 1,5-bisphosphate. ATP + D-Ribulose 5-phosphate <=> ADP + D-Ribulose 1,5-bisphosphate (R01523, EC 2.7.1.19). Catalysed by phosphoribulokinase: BLM14_23990.

[Pentose phosphate pathway (Pentose phosphate cycle) (module M00004, complete in this genome)]
1. beta-D-Glucose 6-phosphate => D-Glucono-1,5-lactone 6-phosphate. beta-D-Glucose 6-phosphate + NADP+ <=> D-Glucono-1,5-lactone 6-phosphate + NADPH + H+ (R02736, EC 1.1.1.363, 1.1.1.49). Catalysed by glucose-6-phosphate 1-dehydrogenase: BLM14_14355. Alternatively: beta-D-Glucose 6-phosphate + NAD+ <=> D-Glucono-1,5-lactone 6-phosphate + NADH + H+ (R10907, EC 1.1.1.363). Catalysed by glucose-6-phosphate 1-dehydrogenase: BLM14_14355.
2. D-Glucono-1,5-lactone 6-phosphate => 6-Phospho-D-gluconate. D-Glucono-1,5-lactone 6-phosphate + H2O <=> 6-Phospho-D-gluconate (R02035, EC 3.1.1.31). Catalysed by 6-phosphogluconolactonase: BLM14_14360; 6-phosphogluconolactonase: BLM14_08575.
3. 6-Phospho-D-gluconate => D-Ribulose 5-phosphate. 6-Phospho-D-gluconate + NADP+ <=> D-Ribulose 5-phosphate + CO2 + NADPH + H+ (R01528, EC 1.1.1.44). Catalysed by 6-phosphogluconate dehydrogenase: BLM14_02825, BLM14_03100. Alternatively: 6-Phospho-D-gluconate + NAD+ <=> D-Ribulose 5-phosphate + CO2 + NADH + H+ (R10221, EC 1.1.1.343). Catalysed by 6-phosphogluconate dehydrogenase: BLM14_02825, BLM14_03100.
4. D-Ribulose 5-phosphate <=> D-Xylulose 5-phosphate. Reaction R01529 (BLM14_00460, BLM14_06635, BLM14_23960), as in step 13 of module M00165.
5. From the product of step 3: D-Ribulose 5-phosphate <=> D-Ribose 5-phosphate. Reaction R01056 (BLM14_06150), as in step 12 of module M00165.
6. D-Ribose 5-phosphate + D-Xylulose 5-phosphate <=> Sedoheptulose 7-phosphate + D-Glyceraldehyde 3-phosphate. Reaction R01641 (BLM14_00865, BLM14_23985, BLM14_25235, BLM14_25240), as in step 11 of module M00165.
7. Sedoheptulose 7-phosphate + D-Glyceraldehyde 3-phosphate <=> D-Erythrose 4-phosphate + D-Fructose 6-phosphate. Reaction R08575 (BLM14_00240), as in step 9 of module M00165.
8. D-Erythrose 4-phosphate + D-Xylulose 5-phosphate <=> D-Fructose 6-phosphate + D-Glyceraldehyde 3-phosphate. Reaction R01067 (BLM14_00865, BLM14_23985, BLM14_25235, BLM14_25240), as in step 7 of module M00165.
9. D-Fructose 6-phosphate <=> alpha-D-Glucose 6-phosphate. alpha-D-Glucose 6-phosphate <=> D-Fructose 6-phosphate (R13199, EC 5.3.1.9). Catalysed by glucose-6-phosphate isomerase: BLM14_16935.
10. alpha-D-Glucose 6-phosphate <=> beta-D-Glucose 6-phosphate (R02739, EC 5.3.1.9). Catalysed by glucose-6-phosphate isomerase: BLM14_16935.

[Glycolysis (Embden-Meyerhof pathway), glucose => pyruvate (module M00001, complete in this genome)]
1. alpha-D-Glucose => alpha-D-Glucose 6-phosphate. ATP + alpha-D-Glucose <=> ADP + alpha-D-Glucose 6-phosphate (R01786, EC 2.7.1.2). Catalysed by glucokinase: BLM14_18195, BLM14_25220; glucokinase: BLM14_00455.
2. alpha-D-Glucose 6-phosphate <=> D-Fructose 6-phosphate. Reaction R13199 (BLM14_16935), as in step 9 of module M00004.
3. D-Fructose 6-phosphate => D-Fructose 1,6-bisphosphate. ATP + D-Fructose 6-phosphate <=> ADP + D-Fructose 1,6-bisphosphate (R00756, EC 2.7.1.11). Catalysed by ATP-dependent phosphofructokinase / diphosphate-dependent phosphofructokinase: BLM14_27935.
4. D-Fructose 1,6-bisphosphate <=> Glycerone phosphate + D-Glyceraldehyde 3-phosphate. Reaction R01068 (BLM14_00890, BLM14_23980), as in step 5 of module M00165.
5. Glycerone phosphate <=> D-Glyceraldehyde 3-phosphate. Reaction R01015 (BLM14_08350), as in step 4 of module M00165.
6. D-Glyceraldehyde 3-phosphate <=> 3-Phospho-D-glyceroyl phosphate. Reaction R01061 (BLM14_00870), as in step 3 of module M00165.
7. 3-Phospho-D-glyceroyl phosphate <=> 3-Phospho-D-glycerate. Reaction R01512 (BLM14_00875), as in step 2 of module M00165.
8. 3-Phospho-D-glycerate <=> 2-Phospho-D-glycerate. 2-Phospho-D-glycerate <=> 3-Phospho-D-glycerate (R01518, EC 5.4.2.11). Catalysed by 2,3-bisphosphoglycerate-dependent phosphoglycerate mutase: BLM14_18210.
9. 2-Phospho-D-glycerate <=> Phosphoenolpyruvate. 2-Phospho-D-glycerate <=> Phosphoenolpyruvate + H2O (R00658, EC 4.2.1.11). Catalysed by enolase 1/2/3: BLM14_08390.
10. Phosphoenolpyruvate => Pyruvate. ATP + Pyruvate <=> ADP + Phosphoenolpyruvate (R00200, EC 2.7.1.40). Catalysed by pyruvate kinase: BLM14_00990.

[Citrate cycle (TCA cycle, Krebs cycle) (module M00009, complete in this genome)]
1. Acetyl-CoA + Oxaloacetate <=> Citrate. Citrate + CoA <=> Acetyl-CoA + H2O + Oxaloacetate (R00351, EC 2.3.3.1). Catalysed by citrate synthase: BLM14_08270.
2. Citrate => Isocitrate. Citrate <=> cis-Aconitate + H2O (R01325, EC 4.2.1.3). Catalysed by aconitate hydratase A / 2-methylisocitrate dehydratase: BLM14_19120. Then: Isocitrate <=> cis-Aconitate + H2O (R01900, EC 4.2.1.3). Catalysed by aconitate hydratase A / 2-methylisocitrate dehydratase: BLM14_19120. Alternatively: Citrate <=> Isocitrate (R01324, EC 4.2.1.3). Catalysed by aconitate hydratase A / 2-methylisocitrate dehydratase: BLM14_19120.
3. Isocitrate => 2-Oxoglutarate. Isocitrate + NADP+ <=> Oxalosuccinate + NADPH + H+ (R01899, EC 1.1.1.42). Catalysed by isocitrate dehydrogenase: BLM14_06435. Then: Oxalosuccinate <=> 2-Oxoglutarate + CO2 (R00268, EC 1.1.1.42). Catalysed by isocitrate dehydrogenase: BLM14_06435. Alternatively: Isocitrate + NADP+ <=> 2-Oxoglutarate + CO2 + NADPH + H+ (R00267, EC 1.1.1.42). Catalysed by isocitrate dehydrogenase: BLM14_06435.
4. 2-Oxoglutarate + Enzyme N6-(lipoyl)lysine => [Dihydrolipoyllysine-residue succinyltransferase] S-succinyldihydrolipoyllysine. 2-Oxoglutarate + Thiamin diphosphate <=> 3-Carboxy-1-hydroxypropyl-ThPP + CO2 (R00621, EC 1.2.4.2). Catalysed by 2-oxoglutarate dehydrogenase E1 component: BLM14_19210. Then: 3-Carboxy-1-hydroxypropyl-ThPP + Enzyme N6-(lipoyl)lysine <=> [Dihydrolipoyllysine-residue succinyltransferase] S-succinyldihydrolipoyllysine + Thiamin diphosphate (R03316, EC 1.2.4.2). Catalysed by 2-oxoglutarate dehydrogenase E1 component: BLM14_19210. Alternatively: 2-Oxoglutarate + Enzyme N6-(lipoyl)lysine <=> [Dihydrolipoyllysine-residue succinyltransferase] S-succinyldihydrolipoyllysine + CO2 (R01700, EC 1.2.4.2). Catalysed by 2-oxoglutarate dehydrogenase E1 component: BLM14_19210.
5. [Dihydrolipoyllysine-residue succinyltransferase] S-succinyldihydrolipoyllysine => Succinyl-CoA + Enzyme N6-(dihydrolipoyl)lysine. Succinyl-CoA + Enzyme N6-(dihydrolipoyl)lysine <=> CoA + [Dihydrolipoyllysine-residue succinyltransferase] S-succinyldihydrolipoyllysine (R02570, EC 2.3.1.61). Catalysed by 2-oxoglutarate dehydrogenase E2 component (dihydrolipoamide succinyltransferase): BLM14_19215.
6. Enzyme N6-(dihydrolipoyl)lysine => Enzyme N6-(lipoyl)lysine. Enzyme N6-(dihydrolipoyl)lysine + NAD+ <=> Enzyme N6-(lipoyl)lysine + NADH + H+ (R07618, EC 1.8.1.4). Catalysed by dihydrolipoyl dehydrogenase: BLM14_07855, BLM14_08420, BLM14_19235.
7. Succinyl-CoA <=> Succinate. ATP + Succinate + CoA <=> ADP + Orthophosphate + Succinyl-CoA (R00405, EC 6.2.1.5). Catalysed by succinyl-CoA synthetase alpha subunit: BLM14_19205; succinyl-CoA synthetase beta subunit: BLM14_19200.
8. Succinate <=> Fumarate. Quinone + Succinate <=> Hydroquinone + Fumarate (R02164, EC 1.3.5.1). Catalysed by succinate dehydrogenase flavoprotein subunit: BLM14_19325; succinate dehydrogenase iron-sulfur subunit: BLM14_19330; succinate dehydrogenase cytochrome b subunit: BLM14_19315; succinate dehydrogenase membrane anchor subunit: BLM14_19320.
9. Fumarate <=> (S)-Malate. (S)-Malate <=> Fumarate + H2O (R01082, EC 4.2.1.2). Catalysed by fumarate hydratase, class II: BLM14_14050.
10. (S)-Malate <=> Oxaloacetate. (S)-Malate + NAD+ <=> Oxaloacetate + NADH + H+ (R00342, EC 1.1.1.37). Catalysed by malate dehydrogenase: BLM14_19195.

[Glyoxylate cycle (module M00012, complete in this genome)]
1. Acetyl-CoA + Oxaloacetate <=> Citrate. Reaction R00351 (BLM14_08270), as in step 1 of module M00009.
2. Citrate => cis-Aconitate. Reaction R01325 (BLM14_19120), as in step 2 of module M00009.
3. cis-Aconitate => Isocitrate. Reaction R01900 (BLM14_19120), as in step 2 of module M00009.
4. Isocitrate => Glyoxylate. Isocitrate <=> Succinate + Glyoxylate (R00479, EC 4.1.3.1). Catalysed by isocitrate/methylisocitrate lyase: BLM14_14285.
5. Acetyl-CoA + Glyoxylate => (S)-Malate. (S)-Malate + CoA <=> Acetyl-CoA + H2O + Glyoxylate (R00472, EC 2.3.3.9). Catalysed by malate synthase: BLM14_15835. Alternatively: L-Malyl-CoA <=> Acetyl-CoA + Glyoxylate (R00473, EC 4.1.3.24). Catalysed by malyl-CoA/(S)-citramalyl-CoA lyase: BLM14_27150. Then: L-Malyl-CoA + H2O <=> (S)-Malate + CoA (R10612). No gene is listed for this reaction.
6. (S)-Malate <=> Oxaloacetate. Reaction R00342 (BLM14_19195), as in step 10 of module M00009.

[Entner-Doudoroff pathway, glucose-6P => glyceraldehyde-3P + pyruvate (module M00008, complete in this genome)]
1. beta-D-Glucose 6-phosphate => D-Glucono-1,5-lactone 6-phosphate. Reaction R02736 (BLM14_14355), as in step 1 of module M00004.
2. D-Glucono-1,5-lactone 6-phosphate => 6-Phospho-D-gluconate. Reaction R02035 (BLM14_14360, BLM14_08575), as in step 2 of module M00004.
3. 6-Phospho-D-gluconate => 2-Dehydro-3-deoxy-6-phospho-D-gluconate. 6-Phospho-D-gluconate <=> 2-Dehydro-3-deoxy-6-phospho-D-gluconate + H2O (R02036, EC 4.2.1.12). Catalysed by phosphogluconate dehydratase: BLM14_14365.
4. 2-Dehydro-3-deoxy-6-phospho-D-gluconate <=> D-Glyceraldehyde 3-phosphate + Pyruvate (R05605, EC 4.1.2.14). Catalysed by 2-dehydro-3-deoxyphosphogluconate aldolase / (4S)-4-hydroxy-2-oxoglutarate aldolase: BLM14_03035.

[Glycine cleavage system (module M00621, complete in this genome)]
1. Glycine + Lipoylprotein <=> [Protein]-S8-aminomethyldihydrolipoyllysine + CO2 (R03425, EC 1.4.4.2). Catalysed by glycine cleavage system P protein (glycine dehydrogenase): BLM14_23375.
2. [Protein]-S8-aminomethyldihydrolipoyllysine + Tetrahydrofolate <=> Dihydrolipoylprotein + 5,10-Methylenetetrahydrofolate + Ammonia (R04125, EC 2.1.2.10). Catalysed by glycine cleavage system T protein (aminomethyltransferase): BLM14_23385, BLM14_27200.
3. Dihydrolipoylprotein => Lipoylprotein. Dihydrolipoylprotein + NAD+ <=> Lipoylprotein + NADH + H+ (R03815, EC 1.8.1.4). Catalysed by dihydrolipoyl dehydrogenase: BLM14_07855, BLM14_08420, BLM14_19235.
4. From the substrate of step 2: Glycine + Tetrahydrofolate => Ammonia + 5,10-Methylenetetrahydrofolate. Glycine + Tetrahydrofolate + NAD+ <=> 5,10-Methylenetetrahydrofolate + Ammonia + CO2 + NADH + H+ (R01221, EC 1.4.1.27). Catalysed by glycine cleavage system P protein (glycine dehydrogenase): BLM14_23375; dihydrolipoyl dehydrogenase: BLM14_07855, BLM14_08420, BLM14_19235; glycine cleavage system T protein (aminomethyltransferase): BLM14_23385, BLM14_27200; glycine cleavage system H protein: BLM14_23380.

[Serine biosynthesis, glycerate-3P => serine (module M00020, complete in this genome)]
1. 3-Phospho-D-glycerate => 3-Phosphonooxypyruvate. 3-Phospho-D-glycerate + NAD+ <=> 3-Phosphonooxypyruvate + NADH + H+ (R01513, EC 1.1.1.95). Catalysed by D-3-phosphoglycerate dehydrogenase / 2-oxoglutarate reductase: BLM14_01660, BLM14_13470, BLM14_20565.
2. 3-Phosphonooxypyruvate => O-Phospho-L-serine. O-Phospho-L-serine + 2-Oxoglutarate <=> 3-Phosphonooxypyruvate + L-Glutamate (R04173, EC 2.6.1.52). Catalysed by phosphoserine aminotransferase: BLM14_01655.
3. O-Phospho-L-serine => L-Serine. O-Phospho-L-serine + H2O <=> L-Serine + Orthophosphate (R00582, EC 3.1.3.3). Catalysed by phosphoserine phosphatase: BLM14_05105.

[Propanoyl-CoA metabolism, propanoyl-CoA => succinyl-CoA (module M00741, complete in this genome)]
1. Propanoyl-CoA => (S)-Methylmalonyl-CoA. ATP + Propanoyl-CoA + HCO3- <=> ADP + Orthophosphate + (S)-Methylmalonyl-CoA (R01859, EC 6.4.1.3). Catalysed by propionyl-CoA carboxylase alpha subunit: BLM14_07875; propionyl-CoA carboxylase beta subunit: BLM14_10125.
2. (S)-Methylmalonyl-CoA => (R)-Methylmalonyl-CoA. (R)-Methylmalonyl-CoA <=> (S)-Methylmalonyl-CoA (R02765, EC 5.1.99.1). Catalysed by methylmalonyl-CoA/ethylmalonyl-CoA epimerase: BLM14_10305.
3. (R)-Methylmalonyl-CoA <=> Succinyl-CoA (R00833, EC 5.4.99.2). Catalysed by methylmalonyl-CoA mutase: BLM14_12705, BLM14_12710.

[Cysteine biosynthesis, serine => cysteine (module M00021, complete in this genome)]
1. L-Serine => O-Acetyl-L-serine. L-Serine + Acetyl-CoA <=> O-Acetyl-L-serine + CoA (R00586, EC 2.3.1.30). Catalysed by serine O-acetyltransferase: BLM14_10090, BLM14_11965.
2. O-Acetyl-L-serine + Hydrogen sulfide => L-Cysteine. O-Acetyl-L-serine + Hydrogen sulfide <=> L-Cysteine + Acetate (R00897, EC 2.5.1.47). Catalysed by cysteine synthase: BLM14_06345, BLM14_06920.

[CAM (Crassulacean acid metabolism), light (module M00169, complete in this genome)]
1. (S)-Malate <=> Pyruvate + CO2. (S)-Malate + NADP+ <=> Pyruvate + CO2 + NADPH + H+ (R00216, EC 1.1.1.40). Catalysed by malate dehydrogenase (oxaloacetate-decarboxylating)(NADP+): BLM14_06220, BLM14_28500.
2. Pyruvate => Phosphoenolpyruvate. ATP + Pyruvate + Orthophosphate <=> AMP + Phosphoenolpyruvate + Diphosphate (R00206, EC 2.7.9.1). Catalysed by pyruvate, orthophosphate dikinase: BLM14_13035.

[Ethylmalonyl pathway (module M00373, partly present)]
1. Acetyl-CoA <=> Acetoacetyl-CoA. 2 Acetyl-CoA <=> CoA + Acetoacetyl-CoA (R00238, EC 2.3.1.9). Catalysed by acetyl-CoA C-acetyltransferase: BLM14_00785, BLM14_12745, BLM14_15075.
2. Acetoacetyl-CoA <=> (R)-3-Hydroxybutanoyl-CoA. (R)-3-Hydroxybutanoyl-CoA + NADP+ <=> Acetoacetyl-CoA + NADPH + H+ (R01977, EC 1.1.1.36). Catalysed by acetoacetyl-CoA reductase: BLM14_00790.
3. (R)-3-Hydroxybutanoyl-CoA <=> Crotonoyl-CoA. Reaction R03027. No gene is listed for this step.
4. Crotonoyl-CoA => (2S)-Ethylmalonyl-CoA. Reaction R09291. No gene is listed for this step.
5. (2S)-Ethylmalonyl-CoA <=> (2R)-Ethylmalonyl-CoA (R09979, EC 5.1.99.1). Catalysed by methylmalonyl-CoA/ethylmalonyl-CoA epimerase: BLM14_10305.
6. (2R)-Ethylmalonyl-CoA => (2S)-Methylsuccinyl-CoA. Reaction R09292. No gene is listed for this step.
7. (2S)-Methylsuccinyl-CoA => 2-Methylfumaryl-CoA. Reaction R09293. No gene is listed for this step.
8. 2-Methylfumaryl-CoA <=> L-erythro-3-Methylmalyl-CoA. Reaction R05076. No gene is listed for this step.
9. L-erythro-3-Methylmalyl-CoA <=> Propanoyl-CoA + Glyoxylate. Propanoyl-CoA + Glyoxylate <=> L-erythro-3-Methylmalyl-CoA (R00934, EC 4.1.3.24). Catalysed by malyl-CoA/(S)-citramalyl-CoA lyase: BLM14_27150.
10. Glyoxylate <=> L-Malyl-CoA. Reaction R00473 (BLM14_27150), as in step 5 of module M00012.
11. L-Malyl-CoA => (S)-Malate. Reaction R10612. No gene is listed for this step.
12. From the product of step 9: Propanoyl-CoA => (S)-Methylmalonyl-CoA. Reaction R01859 (BLM14_07875, BLM14_10125), as in step 1 of module M00741.
13. (S)-Methylmalonyl-CoA => (R)-Methylmalonyl-CoA. Reaction R02765 (BLM14_10305), as in step 2 of module M00741.
14. (R)-Methylmalonyl-CoA => Succinyl-CoA. Reaction R00833 (BLM14_12705, BLM14_12710), as in step 3 of module M00741.

[Formaldehyde assimilation, serine pathway (module M00346, partly present)]
1. Glycine => L-Serine. 5,10-Methylenetetrahydrofolate + Glycine + H2O <=> Tetrahydrofolate + L-Serine (R00945, EC 2.1.2.1). Catalysed by glycine hydroxymethyltransferase: glyA (BLM14_10870).
2. L-Serine => Hydroxypyruvate. Reaction R00588. No gene is listed for this step.
3. Hydroxypyruvate => D-Glycerate. Reaction R01388. No gene is listed for this step.
4. D-Glycerate => 2-Phospho-D-glycerate. D-Glycerate + ATP <=> 2-Phospho-D-glycerate + ADP (R08572, EC 2.7.1.165). Catalysed by glycerate 2-kinase: BLM14_14500.
5. 2-Phospho-D-glycerate <=> Phosphoenolpyruvate. Reaction R00658 (BLM14_08390), as in step 9 of module M00001.
6. Phosphoenolpyruvate => Oxaloacetate. Reaction R00345. No gene is listed for this step.
7. Oxaloacetate <=> (S)-Malate. Reaction R00342 (BLM14_19195), as in step 10 of module M00009.
8. (S)-Malate => L-Malyl-CoA. ATP + (S)-Malate + CoA <=> ADP + Orthophosphate + L-Malyl-CoA (R01256, EC 6.2.1.9). Catalysed by malate-CoA ligase subunit alpha: BLM14_27160; malate-CoA ligase subunit beta: BLM14_27155.
9. L-Malyl-CoA <=> Glyoxylate. Reaction R00473 (BLM14_27150), as in step 5 of module M00012.
10. Glyoxylate => Glycine. Reaction R00588. No gene is listed for this step.

[Further reactions]
- Acetyl-CoA => Malonyl-CoA. ATP + Acetyl-CoA + HCO3- <=> ADP + Orthophosphate + Malonyl-CoA (R00742, EC 6.4.1.2). Catalysed by acetyl-CoA carboxylase, biotin carboxylase subunit: BLM14_09845, BLM14_22960; acetyl-CoA carboxylase carboxyl transferase subunit alpha: BLM14_02045; acetyl-CoA carboxylase carboxyl transferase subunit beta: BLM14_18685; acetyl-CoA carboxylase biotin carboxyl carrier protein: BLM14_09840, BLM14_22965.
- 3-Hydroxypropionyl-CoA => Propenoyl-CoA. 3-Hydroxypropionyl-CoA <=> Propenoyl-CoA + H2O (R03045, EC 4.2.1.17). Catalysed by 3-hydroxyacyl-CoA dehydrogenase / enoyl-CoA hydratase / 3-hydroxybutyryl-CoA epimerase: BLM14_15070.
- (3S)-Citramalyl-CoA <=> Acetyl-CoA + Pyruvate (R00237, EC 4.1.3.25). Catalysed by malyl-CoA/(S)-citramalyl-CoA lyase: BLM14_27150.
- Crotonoyl-CoA <=> (S)-3-Hydroxybutanoyl-CoA. (S)-3-Hydroxybutanoyl-CoA <=> Crotonoyl-CoA + H2O (R03026, EC 4.2.1.150, 4.2.1.17). Catalysed by short-chain-enoyl-CoA hydratase: BLM14_14310, BLM14_17655; 3-hydroxyacyl-CoA dehydrogenase / enoyl-CoA hydratase / 3-hydroxybutyryl-CoA epimerase: BLM14_15070.
- (S)-3-Hydroxybutanoyl-CoA <=> Acetoacetyl-CoA. (S)-3-Hydroxybutanoyl-CoA + NAD+ <=> Acetoacetyl-CoA + NADH + H+ (R01975, EC 1.1.1.35). Catalysed by 3-hydroxyacyl-CoA dehydrogenase / enoyl-CoA hydratase / 3-hydroxybutyryl-CoA epimerase: BLM14_15070; 3-hydroxyacyl-CoA dehydrogenase: BLM14_25560.
- Pyruvate => Oxaloacetate. ATP + Pyruvate + HCO3- <=> ADP + Orthophosphate + Oxaloacetate (R00344, EC 6.4.1.1). Catalysed by pyruvate carboxylase: BLM14_00710.
- D-Ribulose 1,5-bisphosphate => 2-Phosphoglycolate + 3-Phospho-D-glycerate. D-Ribulose 1,5-bisphosphate + Oxygen <=> 3-Phospho-D-glycerate + 2-Phosphoglycolate (R03140, EC 4.1.1.39). Catalysed by ribulose-bisphosphate carboxylase large chain: BLM14_23975; ribulose-bisphosphate carboxylase small chain: BLM14_23970.
- Hydrogen peroxide => Oxygen. 2 Hydrogen peroxide <=> Oxygen + 2 H2O (R00009, EC 1.11.1.6). Catalysed by catalase: BLM14_13600, BLM14_28545.
- CO2 <=> Formylmethanofuran. Formylmethanofuran + 2 Oxidized ferredoxin + H2O <=> Methanofuran + 2 Reduced ferredoxin + CO2 + 2 H+ (R03015, EC 1.2.7.12). Catalysed by formylmethanofuran dehydrogenase subunit A: BLM14_23760; formylmethanofuran dehydrogenase subunit B: BLM14_23765; formylmethanofuran dehydrogenase subunit C: BLM14_23750.
- Formylmethanofuran => 5-Formyl-5,6,7,8-tetrahydromethanopterin. Formylmethanofuran + 5,6,7,8-Tetrahydromethanopterin <=> Methanofuran + 5-Formyl-5,6,7,8-tetrahydromethanopterin (R03390, EC 2.3.1.101). Catalysed by formylmethanofuran--tetrahydromethanopterin N-formyltransferase: BLM14_23755.
- 5-Formyl-5,6,7,8-tetrahydromethanopterin <=> 5,10-Methenyltetrahydromethanopterin. 5,10-Methenyltetrahydromethanopterin + H2O <=> 5-Formyl-5,6,7,8-tetrahydromethanopterin + H+ (R03464, EC 3.5.4.27). Catalysed by methenyltetrahydromethanopterin cyclohydrolase: BLM14_23790.
- Acetate => Acetyl-CoA. ATP + Acetate + CoA <=> AMP + Diphosphate + Acetyl-CoA (R00235, EC 6.2.1.1). Catalysed by acetyl-CoA synthetase: BLM14_00170.
- Formate + Tetrahydrofolate => 10-Formyltetrahydrofolate. Tetrahydrofolate + Formate + ATP <=> ADP + Orthophosphate + 10-Formyltetrahydrofolate (R00943, EC 6.3.4.3). Catalysed by formate--tetrahydrofolate ligase: BLM14_03835.
- 10-Formyltetrahydrofolate => 5,10-Methenyltetrahydrofolate. 5,10-Methenyltetrahydrofolate + H2O <=> 10-Formyltetrahydrofolate + H+ (R01655, EC 3.5.4.9). Catalysed by methylenetetrahydrofolate dehydrogenase (NADP+) / methenyltetrahydrofolate cyclohydrolase: BLM14_14385, BLM14_27225.
- 5,10-Methenyltetrahydrofolate => 5,10-Methylenetetrahydrofolate. 5,10-Methylenetetrahydrofolate + NADP+ <=> 5,10-Methenyltetrahydrofolate + NADPH (R01220, EC 1.5.1.5). Catalysed by methylenetetrahydrofolate dehydrogenase (NADP+) / methenyltetrahydrofolate cyclohydrolase: BLM14_14385, BLM14_27225.
- 5,10-Methylenetetrahydrofolate => 5-Methyltetrahydrofolate. 5-Methyltetrahydrofolate + NAD+ <=> 5,10-Methylenetetrahydrofolate + NADH + H+ (R07168, EC 1.5.1.54). Catalysed by methylenetetrahydrofolate reductase (NADH): BLM14_04700, BLM14_05415.
- 3-Oxopropanoate => Acetyl-CoA. 3-Oxopropanoate + CoA + NAD+ <=> Acetyl-CoA + CO2 + NADH + H+ (R00705, EC 1.2.1.18, 1.2.1.27). Catalysed by malonate-semialdehyde dehydrogenase (acetylating) / methylmalonate-semialdehyde dehydrogenase: BLM14_00645.
- 3-Oxopropanoate => Acetyl-CoA. 3-Oxopropanoate + CoA + NADP+ <=> Acetyl-CoA + CO2 + NADPH + H+ (R00706, EC 1.2.1.18). Catalysed by malonate-semialdehyde dehydrogenase (acetylating) / methylmalonate-semialdehyde dehydrogenase: BLM14_00645.
- Trimethylamine => 2-(Methylthio)ethanesulfonate. Trimethylamine + Coenzyme M <=> 2-(Methylthio)ethanesulfonate + Dimethylamine (R09124, EC 2.1.1.250). Catalysed by trimethylamine---corrinoid protein Co-methyltransferase: BLM14_01955, BLM14_05450, BLM14_05490, BLM14_26690.
- 2-Dehydro-3-deoxy-D-gluconate => 2-Dehydro-3-deoxy-6-phospho-D-gluconate. ATP + 2-Dehydro-3-deoxy-D-gluconate <=> ADP + 2-Dehydro-3-deoxy-6-phospho-D-gluconate (R01541, EC 2.7.1.45). Catalysed by 2-dehydro-3-deoxygluconokinase: BLM14_05705.
- Oxaloacetate => Phosphoenolpyruvate. ATP + Oxaloacetate <=> ADP + Phosphoenolpyruvate + CO2 (R00341, EC 4.1.1.49). Catalysed by phosphoenolpyruvate carboxykinase (ATP): BLM14_18755.
- D-Ribose 5-phosphate <=> 5-Phospho-alpha-D-ribose 1-diphosphate. ATP + D-Ribose 5-phosphate <=> AMP + 5-Phospho-alpha-D-ribose 1-diphosphate (R01049, EC 2.7.6.1). Catalysed by ribose-phosphate pyrophosphokinase: BLM14_04005.
- (Z)-But-2-ene-1,2,3-tricarboxylate <=> (2S,3R)-3-Hydroxybutane-1,2,3-tricarboxylate. (2S,3R)-3-Hydroxybutane-1,2,3-tricarboxylate <=> (Z)-But-2-ene-1,2,3-tricarboxylate + H2O (R04425, EC 4.2.1.99). Catalysed by aconitate hydratase A / 2-methylisocitrate dehydratase: BLM14_19120.
- Pyruvate => Acetyl-CoA. Pyruvate + CoA + NAD+ <=> Acetyl-CoA + CO2 + NADH + H+ (R00209, EC 1.2.1.104). Catalysed by pyruvate dehydrogenase E1 component subunit alpha: BLM14_08400; pyruvate dehydrogenase E1 component subunit beta: BLM14_08405; dihydrolipoyl dehydrogenase: BLM14_07855, BLM14_08420, BLM14_19235; pyruvate dehydrogenase E2 component (dihydrolipoyllysine-residue acetyltransferase): BLM14_08410.
- (S)-3-Hydroxybutanoyl-CoA <=> Acetoacetyl-CoA. (S)-3-Hydroxybutanoyl-CoA + NADP+ <=> Acetoacetyl-CoA + NADPH + H+ (R01976, EC 1.1.1.157). Catalysed by 3-hydroxybutyryl-CoA dehydrogenase: BLM14_02255.
- 2-Oxoglutarate => Succinyl-CoA. 2-Oxoglutarate + CoA + NAD+ <=> Succinyl-CoA + CO2 + NADH + H+ (R08549, EC 1.2.1.105). Catalysed by 2-oxoglutarate dehydrogenase E1 component: BLM14_19210; dihydrolipoyl dehydrogenase: BLM14_07855, BLM14_08420, BLM14_19235; 2-oxoglutarate dehydrogenase E2 component (dihydrolipoamide succinyltransferase): BLM14_19215.
- alpha-D-Glucose 6-phosphate <=> beta-D-Fructose 6-phosphate (R02740, EC 5.3.1.9). Catalysed by glucose-6-phosphate isomerase: BLM14_16935.
- L-Serine => Ammonia + Pyruvate. L-Serine <=> Pyruvate + Ammonia (R00220, EC 4.3.1.17, 4.3.1.19). Catalysed by L-serine dehydratase: BLM14_08130; threonine dehydratase: BLM14_06885, BLM14_16920, BLM14_23440, BLM14_26405.
- Formylmethanofuran => Formate. Formylmethanofuran + H2O <=> Formate + Methanofuran (R08060, EC 1.2.7.12). Catalysed by formylmethanofuran dehydrogenase subunit A: BLM14_23760; formylmethanofuran dehydrogenase subunit B: BLM14_23765; formylmethanofuran dehydrogenase subunit C: BLM14_23750.
- Formate => CO2. Formate + NAD+ <=> H+ + CO2 + NADH (R00519, EC 1.17.1.9). Catalysed by formate dehydrogenase: BLM14_11910; formate dehydrogenase major subunit: BLM14_13750; formate dehydrogenase iron-sulfur subunit: BLM14_13755; formate dehydrogenase subunit delta: BLM14_13740; formate dehydrogenase subunit gamma: BLM14_13760.
- 5,10-Methylenetetrahydromethanopterin => 5,10-Methenyltetrahydromethanopterin. 5,10-Methylenetetrahydromethanopterin + NADP+ <=> 5,10-Methenyltetrahydromethanopterin + NADPH (R08059, EC 1.5.1.-). Catalysed by methylene-tetrahydromethanopterin dehydrogenase: BLM14_23780.
- Dimethylamine => Methylamine. Dimethylamine + H2O + Electron-transferring flavoprotein <=> Methylamine + Formaldehyde + Reduced electron-transferring flavoprotein (R01588, EC 1.5.8.1). Catalysed by dimethylamine/trimethylamine dehydrogenase: BLM14_27655.
- Trimethylamine => Dimethylamine. Trimethylamine + H2O + Electron-transferring flavoprotein <=> Dimethylamine + Formaldehyde + Reduced electron-transferring flavoprotein (R02511, EC 1.5.8.2). Catalysed by dimethylamine/trimethylamine dehydrogenase: BLM14_27655.
- D-Gluconic acid => 6-Phospho-D-gluconate. ATP + D-Gluconic acid <=> ADP + 6-Phospho-D-gluconate (R01737, EC 2.7.1.12). Catalysed by gluconokinase: BLM14_02580, BLM14_23015.
- Formaldehyde => Formate. S-Formylglutathione + H2O <=> Formate + Glutathione (R00527, EC 3.1.2.12). Catalysed by S-formylglutathione hydrolase: BLM14_16460.
- Formaldehyde => Formate. S-(Hydroxymethyl)glutathione + NAD+ <=> S-Formylglutathione + NADH + H+ (R06983, EC 1.1.1.284). Catalysed by S-(hydroxymethyl)glutathione dehydrogenase / alcohol dehydrogenase: BLM14_16475.
- Formaldehyde => 5,10-Methylenetetrahydromethanopterin. 5,6,7,8-Tetrahydromethanopterin + Formaldehyde <=> 5,10-Methylenetetrahydromethanopterin + H2O (R08058, EC 4.2.1.147). Catalysed by 5,6,7,8-tetrahydromethanopterin hydro-lyase: BLM14_23805, BLM14_29225.

[Modules complete in this genome]
- Serine biosynthesis, glycerate-3P => serine (M00020)
- Cysteine biosynthesis, serine => cysteine (M00021)
- Citrate cycle, first carbon oxidation, oxaloacetate => 2-oxoglutarate (M00010)
- Citrate cycle, second carbon oxidation, 2-oxoglutarate => oxaloacetate (M00011)
- Glyoxylate cycle (M00012)
- Glycolysis, core module involving three-carbon compounds (M00002)
- Pentose phosphate pathway (Pentose phosphate cycle) (M00004)
- PRPP biosynthesis, ribose-5P => PRPP (M00005)
- Pentose phosphate pathway, oxidative phase, glucose-6P => ribulose-5P (M00006)
- Glycolysis (Embden-Meyerhof pathway), glucose => pyruvate (M00001)
- Pentose phosphate pathway, non-oxidative phase, fructose-6P => ribose-5P (M00007)
- Entner-Doudoroff pathway, glucose-6P => glyceraldehyde-3P + pyruvate (M00008)
- Citrate cycle (TCA cycle, Krebs cycle) (M00009)
- Propanoyl-CoA metabolism, propanoyl-CoA => succinyl-CoA (M00741)
- Glycine cleavage system (M00621)
- Pyruvate oxidation, pyruvate => acetyl-CoA (M00307)
- Reductive pentose phosphate cycle (Calvin cycle) (M00165)
- CAM (Crassulacean acid metabolism), light (M00169)
